One subsystem of The Consensus Genome-Scale Metabolic Model of Yeast (cltorrealba/DC_dFBA_Zenteno), a genome-scale metabolic model of Saccharomyces cerevisiae S288C: 7 reactions and 3 genes.

reaction | equation | compartment | EC | gene rule | PMID
bicarbonate formation | carbon dioxide + H2O <-> bicarbonate + H+ | mitochondrion | - | - | -
bicarbonate formation | carbon dioxide + H2O <-> bicarbonate + H+ | nucleus | - | - | -
bicarbonate formation | carbon dioxide + H2O <-> bicarbonate + H+ | cytoplasm | - | NCE103 [YNL036W] | -
bicarbonate formation | carbon dioxide + H2O <-> bicarbonate + H+ | extracellular | - | - | -
nitric oxide, NADH2:oxygen oxidoreductase | NADH + 2 oxygen + 2 nitric oxide -> H+ + NAD + 2 nitrate | cytoplasm | 1.14.12.17 | YHB1 [YGR234W] | -
nitric oxide, NADPH2:oxygen oxidoreductase | NADPH + 2 oxygen + 2 nitric oxide -> H+ + NADP(+) + 2 nitrate | cytoplasm | 1.14.12.17 | YHB1 [YGR234W] | -
ethylnitronate:oxygen 2-oxidoreductase (nitrite-forming) | FMNH2 + oxygen + Ethylnitronate <-> acetaldehyde + FMN + 2 H+ + H2O + Nitrite | cytoplasm | 1.13.12.16 | YJR149W | -

Genes: NCE103, YHB1, YJR149W

Subsystem: Nitrogen metabolism